AGORA2 Enterococcus faecalis DS5: Plant polysaccharide degradation
Organism: Enterococcus faecalis DS5
7 reactions and 5 genes.

reaction | equation | compartment | EC | gene rule | PMID
ABGAFT: UDP-apiose:apigenin 7-O-beta-D-glucoside 2-O-beta-D-apiofuranosyltransferase | Apigenin 7-O-beta-D-glucoside + UDP-apiose ⇌ Apigenin 7-O-[beta-D-apiosyl-(1->2)-beta-D-glucoside] + H+ + UDP | cytosol | - | EFEG_RS10625 | -
ARABPT: ATP:L-arabinose 1-phosphotransferase | L-arabinose + ATP ⇌ ADP + beta-L-Arabinose 1-phosphate | cytosol | - | EFEG_RS12745 or WP_002364952.1 | -
DGNTH: Digalacturonate hydrolase | Digalacturonate + H2O ⇌ 2 D-Galacturonate | cytosol | - | EFEG_RS18625 | -
KESTOASEe: Beta-2-1 fructan degradation, extracellular | 2 H2O + Kestose (2 fru, 1 glc inulin-type fructo-oligosaccharide) → 2 D-Fructose + D-glucose | extracellular space | 3.2.1.65 | - | -
KESTOPTASEe: Beta-2-1 fructan degradation, extracellular | 4 H2O + Kestopentaose (4 fru, 1 glc inulin-type fructo-oligosaccharide) → 4 D-Fructose + D-glucose | extracellular space | 3.2.1.65 | - | -
KESTOTTRASEe: Beta-2-1 fructan degradation, extracellular | 3 H2O + Kestotetraose (3 fru, 1 glc inulin-type fructo-oligosaccharide) → 3 D-Fructose + D-glucose | extracellular space | 3.2.1.65 | - | -
SUCR: sucrose hydrolyzing enzyme | H2O + Sucrose → D-Fructose + D-glucose | cytosol | 3.2.1.26 | WP_002399015.1 | -

Genes: EFEG_RS10625, EFEG_RS12745, WP_002364952.1, EFEG_RS18625, WP_002399015.1